S-methyl-5-thio-alpha-D-ribose 1-phosphate degradation II in an organism or community that the file does not name
Subsystem of GCF_000203855.3_ASM20385v3_genomic (zimmmermann-kogadeeva-group/GEMsembler), a genome-scale metabolic model of an organism or community that the file does not name. It holds 3 reactions and 2 genes.

1. O-acetyl-L-homoserine:methanethiol 3-amino-3-carboxypropyltransferase, EC 2.5.1.49
   MTTL + O-Acetyl-L-homoserine → H+ + L-Methionine + Acetate  (cytosol)
   Genes: NC_004567.2_2264337_2263063

2. O-acetyl-L-homoserine:hydrogen sulfide S-(3-amino-3-carboxypropyl)transferase, EC 2.5.1.49
   O-Acetyl-L-homoserine + H2S → Acetate + Homocysteine  (cytosol)
   Genes: NC_004567.2_2264337_2263063

3. O3-acetyl-L-serine:thiosulfate 2-amino-2-carboxyethyltransferase (reducing, L-cysteine-forming), EC 2.5.1.49
   O-Acetyl-L-serine + H2S2O3 + trdrd → H+ + Acetate + L-Cysteine + Sulfite + trdox  (cytosol)
   Genes: NC_004567.2_2264337_2263063 or NC_004567.2_231676_230774